Beta oxidation of di-unsaturated fatty acids (n-6) (peroxisomal) in Homo sapiens
Subsystem of blankName (MetNetComp/sbml2escher), a genome-scale metabolic model of Homo sapiens. It holds 18 reactions and 9 genes.

1. MAR03323, EC 5.3.3.8
   (2E)-decenoyl-CoA ⇌ trans-3-decenoyl-CoA  (peroxisome)
   Genes: HADHA and EHHADH and ECI1 and ECI2

2. MAR02804, EC 1.3.99.13, 1.3.3.6
   FAD + linoleoyl-CoA ⇌ FADH2 + trans,cis,cis-2,9,12-octadecatrienoyl-CoA  (peroxisome)
   Genes: ACOX3 or ACOX1
   Evidence: PMID 10407780, 11356167, 8973539

3. MAR03302, EC 4.2.1.17
   H2O + trans,cis,cis-2,9,12-octadecatrienoyl-CoA → (3S)-3-hydroxylinoleoyl-CoA  (peroxisome)
   Genes: HADHA and EHHADH and ECI1 and ECI2
   Evidence: PMID 9920399, 10407780, 7923814, 9568246

4. MAR03304, EC 1.1.1.35, 1.1.1.211
   (3S)-3-hydroxylinoleoyl-CoA + NAD+ → 3-oxolinoleoyl-CoA + H+ + NADH  (peroxisome)
   Genes: ACAA1 and EHHADH and HSD17B4
   Evidence: PMID 7846063

5. MAR03305, EC 2.3.1.16
   3-oxolinoleoyl-CoA + CoA → acetyl-CoA + cis,cis-palmito-7,10-dienoyl-CoA  (peroxisome)
   Genes: ACAA1 and MYO5B
   Evidence: PMID 10407780, 9920399, 7923814, 9568246

6. MAR02808, EC 1.3.99.13, 1.3.3.6
   cis,cis-palmito-7,10-dienoyl-CoA + FAD ⇌ FADH2 + trans,cis,cis-2,7,10-hexadecatrienoyl-CoA  (peroxisome)
   Genes: ACOX3 or ACOX1
   Evidence: PMID 10407780, 11356167, 8973539

7. MAR03307, EC 4.2.1.17
   H2O + trans,cis,cis-2,7,10-hexadecatrienoyl-CoA → (3S)-3-hydroxy-cis,cis-palmito-7,10-dienoyl-CoA  (peroxisome)
   Genes: HADHA and EHHADH and ECI1 and ECI2
   Evidence: PMID 9920399, 9568246, 7923814, 10407780, 7775433, 10407780

8. MAR03309, EC 1.1.1.35, 1.1.1.211
   (3S)-3-hydroxy-cis,cis-palmito-7,10-dienoyl-CoA + NAD+ → 3-oxo-cis,cis-7,10-hexadecadienoyl-CoA + H+ + NADH  (peroxisome)
   Genes: ACAA1 and EHHADH and HSD17B4
   Evidence: PMID 10407780, 7775433

9. MAR03310, EC 2.3.1.16
   3-oxo-cis,cis-7,10-hexadecadienoyl-CoA + CoA → acetyl-CoA + cis,cis-myristo-5,8-dienoyl-CoA  (peroxisome)
   Genes: ACAA1 and MYO5B
   Evidence: PMID 10407780, 9568246, 7923814, 9920399, 7775433, 10407780

10. MAR02810, EC 1.3.99.13, 1.3.3.6
   cis,cis-myristo-5,8-dienoyl-CoA + FAD ⇌ FADH2 + trans-2-cis,cis-5,8-tetradecatrienoyl-CoA  (peroxisome)
   Genes: ACOX3 or ACOX1
   Evidence: PMID 10407780, 11356167, 8973539

11. MAR03312, EC 4.2.1.17
   H2O + trans-2-cis,cis-5,8-tetradecatrienoyl-CoA → 3(S)-hydroxy-(5Z,8Z)-tetradecadienoyl-CoA  (peroxisome)
   Genes: HADHA and EHHADH and ECI1 and ECI2
   Evidence: PMID 9920399, 10407780, 7923814, 9568246

12. MAR03314, EC 1.1.1.35, 1.1.1.211
   3(S)-hydroxy-(5Z,8Z)-tetradecadienoyl-CoA + NAD+ → 3-oxo-cis,cis-5,8-tetradecadienoyl-CoA + H+ + NADH  (peroxisome)
   Genes: ACAA1 and EHHADH and HSD17B4
   Evidence: PMID 11451959

13. MAR03315, EC 2.3.1.16
   3-oxo-cis,cis-5,8-tetradecadienoyl-CoA + CoA → acetyl-CoA + cis,cis-3,6-dodecadienoyl-CoA  (peroxisome)
   Genes: ACAA1 and MYO5B
   Evidence: PMID 10407780, 9920399, 7923814, 9568246

14. cis,cis-3,6-Dodecadienoyl-CoA delta3-cis-delta2-trans-isomerase (MAR03316), EC 5.3.3.8
   cis,cis-3,6-dodecadienoyl-CoA → trans,cis-lauro-2,6-dienoyl-CoA  (peroxisome)
   Genes: HADHA and EHHADH and ECI1 and ECI2
   Evidence: PMID 10407780
   KEGG R04756; MetaNetX MNXR109096

15. MAR03317, EC 4.2.1.17
   H2O + trans,cis-lauro-2,6-dienoyl-CoA → (3S)-3-hydroxydodec-cis-6-enoyl-CoA  (peroxisome)
   Genes: HADHA and EHHADH and ECI1 and ECI2
   Evidence: PMID 9920399, 10407780, 7923814, 9568246

16. MAR03319, EC 1.1.1.35, 1.1.1.211
   (3S)-3-hydroxydodec-cis-6-enoyl-CoA + NAD+ → 3-oxolaur-6-cis-enoyl-CoA + H+ + NADH  (peroxisome)
   Genes: ACAA1 and EHHADH and HSD17B4

17. MAR03320, EC 2.3.1.16
   3-oxolaur-6-cis-enoyl-CoA + CoA → 4-cis-decenoyl-CoA + acetyl-CoA  (peroxisome)
   Genes: ACAA1 and MYO5B
   Evidence: PMID 7923814, 9920399, 10407780, 9568246

18. MAR03321, EC 1.3.3.6
   4-cis-decenoyl-CoA → 2-trans-4-cis-decadienoyl-CoA + 2 H+  (peroxisome)
   Genes: ACOX3 or ACOX1
   Evidence: PMID 8973539, 10407780, 11356167